Two-component system - Sulfitobacter sp. LC.270.F.C4
KEGG pathway slcz02020
Organism: Sulfitobacter sp. LC.270.F.C4 (Prokaryotes > Bacteria > Alphaproteobacteria > Sulfitobacter)
Projected from a reference pathway through KEGG orthologs, so not all of it need apply to this organism.
Only part of this genome's gene assignments is listed here.
Class: Environmental Information Processing > Signal transduction

Two-component signal transduction systems enable bacteria to sense, respond, and adapt to changes in their environment or in their intracellular state. Each two-component system consists of a sensor protein-histidine kinase (HK) and a response regulator (RR). In the prototypical two-component pathway, the sensor HK phosphorylates its own conserved His residue in response to a signal(s) in the environment. Subsequently, the phosphoryl group of HK is transferred onto a specific Asp residue on the RR. The activated RR can then effect changes in cellular physiology, often by regulating gene expression. Two-component pathways thus often enable cells to sense and respond to stimuli by inducing changes in transcription.

Genes:
- petB (R1T45_06310): ubiquinol-cytochrome c reductase cytochrome b subunit [K00412]
